Results_151012_ethanol_0.25_iMM904_NADcorrected_1127_FTHFLm (tlawrence3/Tasmanian-Devil): Pantothenate and CoA biosynthesis
Organism: Saccharomyces cerevisiae S288C
4 reactions and 5 genes.
The model file names no subsystems; reactions are grouped by the subsystem or pathway that their identifiers have in BiGG, VMH, KEGG or MetaCyc, so a group may be only a fragment of its pathway.

1. Acyl carrier protein synthase  mitochondrial (R_ACPSm), EC 3, 3.6.1.-
   Coenzyme_A + H2O -> 2 H + Pantetheine 4 phosphate + Adenosine 3 5 bisphosphate  (mitochondrion)
   Genes: PPT2

2. 2 dehydropantoate 2 reductase  mitochondrial (R_DPRm), EC 1.1.1.169
   2_Dehydropantoate + H + Nicotinamide adenine dinucleotide phosphate reduced -> Nicotinamide adenine dinucleotide phosphate + R Pantoate  (mitochondrion)
   Genes: ILV5

3. Poylamine oxidase (R_POLYAO3), EC 1.5.3.16, 1.5.3.17
   H2O + O2 + Spermine -> 3_Aminopropanal + Hydrogen_peroxide + Spermidine  (cytosol)
   Genes: FMS1

4. Aldehyde dehydrogenase  3 aminopropanal  NAD (R_ALDD22x), EC 1.2.1, 1.2.1.19, 1.2.1.3
   3_Aminopropanal + H2O + Nicotinamide adenine dinucleotide -> beta_Alanine + 2 H + Nicotinamide adenine dinucleotide reduced  (cytosol)
   Genes: ALD2 or ALD3

Genes: PPT2, ALD2, ALD3, ILV5, FMS1